Path2Models BMID000000141398: Nicotinate and nicotinamide metabolism
Organism: Prevotella denticola (strain F0289)
20 reactions and 22 genes.
The model assigns no subsystems; reactions are grouped by the KEGG pathway of their KEGG reaction, so a group may be only a fragment of its pathway. Arrows are two-way because the pipeline did not curate directions.

- H(+) + hydrogen peroxide + Iminoaspartate <-> dioxygen + L-aspartate(1-) in the intracellular. L-aspartate:oxygen oxidoreductase (EC 1.4.3.16), encoded by HMPREF9137_0204 or MetaCyc_GHQS_204_MONOMER. KEGG R00481.
- H(+) + H(+) + Iminoaspartate + NADPH <-> L-aspartate(1-) + NADP(+) in the intracellular. L-aspartate:NADP+ oxidoreductase (deaminating) (EC 1.4.1.21), encoded by HMPREF9137_0204. KEGG R07407.
- H(+) + H(+) + NADH(2-) + Iminoaspartate <-> L-aspartate(1-) + NAD(+) in the intracellular. L-aspartate:NAD+ oxidoreductase (deaminating) (EC 1.4.1.21), encoded by HMPREF9137_0204. KEGG R07410.
- H2O + ATP + deamido-NAD(2-) + L-glutamine zwitterion <-> H(+) + diphosphate(3-) + AMP + NAD(+) + L-glutamate in the intracellular. Deamido-NAD+:L-glutamine amido-ligase (AMP-forming) (EC 6.3.1.5, 6.3.5.1), encoded by HMPREF9137_1250 or MetaCyc_GHQS_1249_MONOMER. KEGG R00257.
- H2O + NAD(+) <-> 2 H(+) + AMP + beta-nicotinamide D-ribonucleotide in the intracellular. NAD+ phosphohydrolase (EC 3.6.1.22, 3.6.1.9, 6.5.1.2), encoded by HMPREF9137_1399 or MetaCyc_GHQS_1216_MONOMER. KEGG R00103.
- H(+) + ATP + beta-nicotinamide D-ribonucleotide <-> diphosphate(3-) + NAD(+) in the intracellular. ATP:nicotinamide-nucleotide adenylyltransferase (EC 2.7.7.1, 2.7.7.18), encoded by HMPREF9137_0828. KEGG R00137.
- H(+) + NADP(+) + ADP <-> ATP + NAD(+) in the intracellular. ATP:NAD+ 2'-phosphotransferase (EC 2.7.1.23), encoded by HMPREF9137_0712 or MetaCyc_GHQS_712_MONOMER. KEGG R00104.
- H(+) + diphosphate(3-) + AMP + NAD(+) <-> NH4(+) + ATP + deamido-NAD(2-) in the intracellular. deamido-NAD+:ammonia ligase (AMP-forming) (EC 6.3.1.5, 6.3.5.1), encoded by HMPREF9137_1250 or MetaCyc_GHQS_1249_MONOMER. KEGG R00189.
- H2O + deamido-NAD(2-) <-> 2 H(+) + AMP + nicotinate beta-D-ribonucleotide in the intracellular. Deamino-NAD+ nucleotidohydrolase (EC 3.6.1.22, 3.6.1.9), encoded by HMPREF9137_1399. KEGG R03004.
- 2 H(+) + 5-phosphoribosyl diphosphate + quinolinate(2-) <-> diphosphate(3-) + CO(2) + nicotinate beta-D-ribonucleotide in the intracellular. Nicotinate-nucleotide:pyrophosphate phosphoribosyltransferase (carboxylating) (EC 2.4.2.19), encoded by HMPREF9137_0206 or MetaCyc_GHQS_206_MONOMER. KEGG R03348.
- nicotinate beta-D-ribonucleotide + H2O <-> beta-D-ribosylnicotinate + phosphate in the intracellular. Nicotinate D-ribonucleotide phosphohydrolase (EC 3.1.3.5), encoded by HMPREF9137_0037 or HMPREF9137_1749. KEGG R03346.
- H(+) + nicotinate + alpha-D-ribose 1-phosphate(2-) <-> beta-D-ribosylnicotinate + phosphate in the intracellular. Nicotinate D-ribonucleoside:orthophosphate ribosyltransferase (EC 2.4.2.1), encoded by HMPREF9137_1194. KEGG R02295.
- H(+) + nicotinate beta-D-ribonucleotide + ATP <-> diphosphate(3-) + deamido-NAD(2-) in the intracellular. ATP:nicotinamide-nucleotide adenylyltransferase (EC 2.7.7.1, 2.7.7.18), encoded by HMPREF9137_0828 or MetaCyc_GHQS_828_MONOMER. KEGG R03005.
- H(+) + nicotinate + 5-phosphoribosyl diphosphate <-> diphosphate(3-) + nicotinate beta-D-ribonucleotide in the intracellular. Nicotinate D-ribonucleotide:diphosphate phosphoribosyltransferase (EC 2.4.2.11), encoded by HMPREF9137_1538 or MetaCyc_GHQS_1536_MONOMER. KEGG R01724.
- H2O + nicotinamide <-> NH4(+) + nicotinate in the intracellular. Nicotinamide amidohydrolase (EC 3.5.1.19), encoded by HMPREF9137_1458. KEGG R01268.
- NADPH + NAD(+) <-> NADH(2-) + NADP(+) in the intracellular. NADPH:NAD+ oxidoreductase (EC 1.6.1.1, 1.6.1.2), encoded by HMPREF9137_0712. KEGG R00112.
- H2O + NADP(+) <-> NAD(+) + phosphate in the intracellular. NADP+ 2'-phosphohydrolase (EC 3.1.3.-), no gene assigned. KEGG R00118.
- H2O + beta-nicotinamide D-ribonucleotide <-> beta-nicotinamide D-riboside + phosphate in the intracellular. Nicotinamide ribonucleotide phosphohydrolase (EC 3.1.3.5), encoded by HMPREF9137_0037 or HMPREF9137_1749 or MetaCyc_GHQS_38_MONOMER or MetaCyc_GHQS_1399_MONOMER. KEGG R02323.
- H(+) + nicotinamide + alpha-D-ribose 1-phosphate(2-) <-> beta-nicotinamide D-riboside + phosphate in the intracellular. N-Ribosylnicotinamide:orthophosphate ribosyltransferase (EC 2.4.2.1), encoded by HMPREF9137_1194. KEGG R02294.
- Iminoaspartate + glycerone phosphate <-> 2 H2O + quinolinate(2-) + phosphate in the intracellular. glycerone phosphate:iminosuccinate alkyltransferase (cyclizing) (EC 2.5.1.72), encoded by HMPREF9137_0205 or MetaCyc_GHQS_205_MONOMER. KEGG R04292.

Genes: HMPREF9137_1399, HMPREF9137_0204, MetaCyc_GHQS_204_MONOMER, HMPREF9137_0205, MetaCyc_GHQS_205_MONOMER, HMPREF9137_0206, MetaCyc_GHQS_206_MONOMER, HMPREF9137_0037, HMPREF9137_1749, HMPREF9137_1194, HMPREF9137_0828, MetaCyc_GHQS_828_MONOMER, HMPREF9137_1250, MetaCyc_GHQS_1249_MONOMER, HMPREF9137_1538, MetaCyc_GHQS_1536_MONOMER, HMPREF9137_1458, MetaCyc_GHQS_1216_MONOMER, MetaCyc_GHQS_38_MONOMER, MetaCyc_GHQS_1399_MONOMER, HMPREF9137_0712, MetaCyc_GHQS_712_MONOMER